# Cardiolipin Biosynthesis CL(i-14:0/15:0/i-19:0/i-24:0) (SMP0233241, PW234986)

Organism: Homo sapiens
Category: Metabolite Pathway / Metabolic

## Description
Cardiolipin (CL) is an important component of the inner mitochondrial membrane where it constitutes about 20% of the total lipid composition. It is essential for the optimal function of numerous enzymes that are involved in mitochondrial energy metabolism (Wikipedia). Cardiolipin biosynthesis occurs mainly in the mitochondria, but there also exists an alternative synthesis route for CDP-diacylglycerol that takes place in the endoplasmic reticulum. This second route may supplement this pathway. All membrane-localized enzymes are coloured dark green in the image. First, dihydroxyacetone phosphate (or glycerone phosphate) from glycolysis is used by the cytosolic enzyme glycerol-3-phosphate dehydrogenase [NAD(+)] to synthesize sn-glycerol 3-phosphate. Second, the mitochondrial outer membrane enzyme glycerol-3-phosphate acyltransferase esterifies an acyl-group to the sn-1 position of sn-glycerol 3-phosphate to form 1-acyl-sn-glycerol 3-phosphate (lysophosphatidic acid or LPA). Third, the enzyme 1-acyl-sn-glycerol-3-phosphate acyltransferase converts LPA into phosphatidic acid (PA or 1,2-diacyl-sn-glycerol 3-phosphate) by esterifying an acyl-group to the sn-2 position of the glycerol backbone. PA is then transferred to the inner mitochondrial membrane to continue cardiolipin synthesis. Fourth, magnesium-dependent phosphatidate cytidylyltransferase catalyzes the conversion of PA into CDP-diacylglycerol. Fifth, CDP-diacylglycerol--glycerol-3-phosphate 3-phosphatidyltransferase synthesizes phosphatidylglycerophosphate (PGP). Sixth, phosphatidylglycerophosphatase and protein-tyrosine phosphatase dephosphorylates PGP to form phosphatidylglycerol (PG). Last, cardiolipin synthase catalyzes the synthesis of cardiolipin by transferring a phosphatidyl group from a second CDP-diacylglycerol to PG. It requires a divalent metal cation cofactor.

## Reactions among these elements
1. Dihydroxyacetone phosphate + NADH => Glycerol 3-phosphate + NAD; catalysed by Glycerol-3-phosphate dehydrogenase [NAD(+)], cytoplasmic (GPD1)
2. Isotetradecanoyl-CoA + Glycerol 3-phosphate => Coenzyme A + LysoPA(i-14:0/0:0); catalysed by Glycerol-3-phosphate acyltransferase (GPAM)

## Proteins
Glycerol-3-phosphate dehydrogenase [NAD(+)], cytoplasmic (GPD1, P21695); 1-Acyl-sn-glycerol-3-phosphate acyltransferase epsilon (AGPAT5, Q9NUQ2); Phosphatidate cytidylyltransferase 2 (CDS2, O95674); CDP-diacylglycerol--glycerol-3-phosphate 3-phosphatidyltransferase, mitochondrial (PGS1, Q32NB8); Phosphatidylglycerophosphatase and protein-tyrosine phosphatase 1 (PTPMT1, Q8WUK0); Cardiolipin synthase (CRLS1, Q9UJA2); Glycerol-3-phosphate acyltransferase

## Genes in the diagram
GPAM

## Metabolites
CDP-DG(i-19:0/i-24:0); Coenzyme A; Cytidine monophosphate; Cytidine triphosphate; Dihydroxyacetone phosphate; Glycerol 3-phosphate; Hydrogen Ion; Isotetradecanoyl-CoA; LysoPA(i-14:0/0:0); NAD; NADH; Pentadecanoyl-CoA; PG(16:0/16:0); Phosphate; Pyrophosphate; Water

## References
PMID 16678169, PMID 21173190, PMID 22409430, PMID 16460752, PMID 24549054, PMID 7772607, PMID 14702039, PMID 17974005